A KEGG organism pathway
Organism: Zymomonas mobilis subsp. mobilis ATCC 10988 (Prokaryotes > Bacteria > Alphaproteobacteria > Zymomonas)
Derived from the reference map by orthology, which does not show that the pathway is active here.

## Reaction sequence 1
Step 1: UDP-glucose <=> UDP-alpha-D-galactose (R00291, EC 5.1.3.2). Catalysed by UDP-glucose 4-epimerase: Zmob_0541.
Step 2: UDP-alpha-D-galactose <=> UDP-alpha-D-galactofuranose (R00505, EC 5.4.99.9). Catalysed by UDP-galactopyranose mutase: Zmob_0545.

## Further reactions
  D-Galactose <=> alpha-D-Galactose (R10619, EC 5.1.3.3). Catalysed by aldose 1-epimerase: Zmob_0411.
  D-Galactonate => 2-Dehydro-3-deoxy-D-galactonate. D-Galactonate <=> 2-Dehydro-3-deoxy-D-galactonate + H2O (R03033, EC 4.2.1.6). Catalysed by galactonate dehydratase: Zmob_0078.
  alpha-D-Glucose <=> alpha-D-Glucose 6-phosphate. ATP + alpha-D-Glucose <=> ADP + alpha-D-Glucose 6-phosphate (R01786, EC 2.7.1.2). Catalysed by glucokinase: Zmob_0910.
  Sucrose => D-Glucose + D-Fructose. Sucrose + H2O <=> D-Fructose + D-Glucose (R00801, EC 3.2.1.26). Catalysed by beta-fructofuranosidase: Zmob_0361.
  Raffinose => Melibiose. Raffinose + H2O <=> Melibiose + D-Fructose (R02410, EC 3.2.1.26). Catalysed by beta-fructofuranosidase: Zmob_0361.
  Stachyose => D-Gal alpha 1->6D-Gal alpha 1->6D-Glucose. Stachyose + H2O <=> D-Gal alpha 1->6D-Gal alpha 1->6D-Glucose + D-Fructose (R03635, EC 3.2.1.26). Catalysed by beta-fructofuranosidase: Zmob_0361.
  D-Glucose 1-phosphate <=> UDP-glucose. UTP + D-Glucose 1-phosphate <=> Diphosphate + UDP-glucose (R00289, EC 2.7.7.9). Catalysed by UTP--glucose-1-phosphate uridylyltransferase: Zmob_1379.

Name of this pathway: Galactose metabolism - Zymomonas mobilis subsp. mobilis ATCC 10988
KEGG pathway zmm00052
Class: Metabolism > Carbohydrate metabolism

## Modules complete in this genome
  UDP-Galf biosynthesis, UDP-Glc => UDP-Galf (M01004)
